Path2Models BMID000000142236: Inositol phosphate metabolism
Organism: Listeria monocytogenes serotype 7 str. SLCC2482
10 reactions and 9 genes.
The model assigns no subsystems; reactions are grouped by the KEGG pathway of their KEGG reaction, so a group may be only a fragment of its pathway. Arrows are two-way because the pipeline did not curate directions.

reaction | equation | compartment | EC | gene rule | PMID
MNXR5115_i: D-glyceraldehyde-3-phosphate aldose-ketose-isomerase | glycerone phosphate <-> D-glyceraldehyde 3-phosphate | intracellular | 5.3.1.1 | LMOSLCC2482_0348 or LMOSLCC2482_2460 | -
MNXR3546_i: 1D-myo-Inositol 3-phosphate phosphohydrolase | H2O + 1D-myo-inositol 3-phosphate(2-) <-> myo-inositol + phosphate | intracellular | 3.1.3.25 | LMOSLCC2482_1109 | -
MNXR3547_i: 1D-myo-Inositol 4-phosphate phosphohydrolase | H2O + 1D-myo-inositol 4-phosphate(2-) <-> myo-inositol + phosphate | intracellular | 3.1.3.25 | LMOSLCC2482_1109 | -
MNXR3542_i: 1D-myo-Inositol 1-phosphate phosphohydrolase | H2O + 1D-myo-inositol 1-phosphate(2-) <-> myo-inositol + phosphate | intracellular | 3.1.3.25 | LMOSLCC2482_1109 | -
MNXR15313_i: 1-Phosphatidyl-D-myo-inositol inositolphosphohydrolase | H2O + a 1-phosphatidyl-1D-myo-inositol <-> 1,2-diacyl-sn-glycerol + 1D-myo-inositol 1-phosphate(2-) | intracellular | 3.1.4.3, 4.6.1.13 | LMOSLCC2482_0205 or LMOSLCC2482_0201 | -
MNXR60863_i: 3D-(3,5/4)-Trihydroxycyclohexane-1,2-dione acylhydrolase (decyclizing) | H(+) + 3D-3,5/4-trihydroxycyclohexane-1,2-dione + H2O <-> H(+) + 5-deoxy-D-glucuronate | intracellular | 3.7.1.-, 3.7.1.n2 | LMOSLCC2482_0384 | -
MNXR18179_i: 5-Deoxy-glucuranate isomerase | 5-dehydro-2-deoxy-D-gluconate <-> 5-deoxy-D-glucuronate | intracellular | 5.3.1.-, 5.3.1.n1 | LMOSLCC2482_0382 | -
MNXR8291_i: ATP:5-dehydro-2-deoxy-D-gluconate 6-phosphotransferase | H(+) + 6-phosphonato-5-dehydro-2-deoxy-D-gluconate(3-) + ADP <-> 5-dehydro-2-deoxy-D-gluconate + ATP | intracellular | 2.7.1.92 | LMOSLCC2482_0383 | -
MNXR3607_i: 3-Oxopropanoate:NAD+ oxidoreductase (decarboxylating, CoA-acetylating) | CoA + 3-oxopropanoate + NAD(+) <-> NADH(2-) + CO(2) + acetyl-CoA(4-) | intracellular | 1.2.1.-, 1.2.1.18, 1.2.1.27 | LMOSLCC2482_0381 | -
MNXR5704_i: 3-Oxopropanoate:NADP+ oxidoreductase (decarboxylating, CoA-acetylating) | CO(2) + acetyl-CoA(4-) + NADPH <-> CoA + 3-oxopropanoate + NADP(+) | intracellular | 1.2.1.-, 1.2.1.18 | LMOSLCC2482_0381 | -